One subsystem of SRR9221959.asm1 (Gibbons-Lab/2021_microbiome_course_data), a genome-scale metabolic model of an organism or community that the file does not name: 29 reactions and 28 genes.
The model file names no subsystems; reactions are grouped by the subsystem or pathway that their identifiers have in BiGG, VMH, KEGG or MetaCyc, so a group may be only a fragment of its pathway.

1. Adenylosuccinate synthase, EC 6.3.4.4
   L-Aspartate + GTP + IMP → N6-(1,2-Dicarboxyethyl)-AMP + GDP + 2 H+ + Phosphate  (cytosol)
   Genes: k79_82_35

2. Adenylsuccinate lyase, EC 4.3.2.2
   N6-(1,2-Dicarboxyethyl)-AMP ⇌ AMP + Fumarate  (cytosol)
   Genes: k79_82_30

3. Adenylosuccinate lyase, EC 4.3.2.2
   (S)-2-[5-Amino-1-(5-phospho-D-ribosyl)imidazole-4-carboxamido]succinate ⇌ 5-Amino-1-(5-Phospho-D-ribosyl)imidazole-4-carboxamide + Fumarate  (cytosol)
   Genes: k79_82_30

4. Phosphoribosylaminoimidazolecarboxamide formyltransferase, EC 2.1.2.3
   10-Formyltetrahydrofolate + 5-Amino-1-(5-Phospho-D-ribosyl)imidazole-4-carboxamide ⇌ 5-Formamido-1-(5-phospho-D-ribosyl)imidazole-4-carboxamide + 5,6,7,8-Tetrahydrofolate  (cytosol)
   Genes: k79_50_83

5. IMP cyclohydrolase, EC 2.1.2.3, 3.5.4.10
   H2O + IMP ⇌ 5-Formamido-1-(5-phospho-D-ribosyl)imidazole-4-carboxamide  (cytosol)
   Genes: k79_50_83

6. Phosphoribosylglycinamide formyltransferase, EC 2.1.2.2
   10-Formyltetrahydrofolate + N1-(5-Phospho-D-ribosyl)glycinamide ⇌ N2-Formyl-N1-(5-phospho-D-ribosyl)glycinamide + H+ + 5,6,7,8-Tetrahydrofolate  (cytosol)
   Genes: k79_50_81 or k79_50_82 or k79_50_84

7. Phosphoribosylformylglycinamidine synthase, EC 6.3.5.3
   ATP + N2-Formyl-N1-(5-phospho-D-ribosyl)glycinamide + L-Glutamine + H2O → ADP + 2-(Formamido)-N1-(5-phospho-D-ribosyl)acetamidine + L-Glutamate + 2 H+ + Phosphate  (cytosol)
   Genes: k79_50_78

8. Phosphoribosylaminoimidazole synthase, EC 6.3.3.1
   ATP + 2-(Formamido)-N1-(5-phospho-D-ribosyl)acetamidine → ADP + 5-amino-1-(5-phospho-D-ribosyl)imidazole + H+ + Phosphate  (cytosol)
   Genes: k79_50_81 or k79_50_84

9. Phosphoribosylaminoimidazole carboxylase, EC 6.3.4.18
   5-amino-1-(5-phospho-D-ribosyl)imidazole + ATP + Bicarbonate → 5-phosphoribosyl-5-carboxyaminoimidazole + ADP + H+ + Phosphate  (cytosol)
   Genes: k79_50_76 or k79_50_77

10. Phosphoribosylaminoimidazole carboxylase (mutase rxn), EC 5.4.99.18
   5-amino-1-(5-phospho-D-ribosyl)imidazole-4-carboxylate ⇌ 5-phosphoribosyl-5-carboxyaminoimidazole  (cytosol)
   Genes: k79_50_76

11. Fumarate dependent DHORD, EC 1.3.98.1
   (S)-Dihydroorotate + Fumarate → Orotate + Succinate  (cytosol)
   Genes: k79_28_12

12. Orotate phosphoribosyltransferase, EC 2.4.2.10
   Orotidine 5'-phosphate + Diphosphate ⇌ Orotate + 5-Phospho-alpha-D-ribose 1-diphosphate  (cytosol)
   Genes: k79_28_19

13. Glutamine phosphoribosyldiphosphate amidotransferase, EC 2.4.2.14
   L-Glutamine + H2O + 5-Phospho-alpha-D-ribose 1-diphosphate → L-Glutamate + Diphosphate + 5-Phospho-beta-D-ribosylamine  (cytosol)
   Genes: k79_50_80

14. Phosphoribosylglycinamide synthase, EC 6.3.4.13
   ATP + Glycine + 5-Phospho-beta-D-ribosylamine ⇌ ADP + N1-(5-Phospho-D-ribosyl)glycinamide + H+ + Phosphate  (cytosol)
   Genes: k79_50_81 or k79_50_84

15. GAR transformylase-T, EC 2.1.2.-
   ATP + Formate + N1-(5-Phospho-D-ribosyl)glycinamide → ADP + N2-Formyl-N1-(5-phospho-D-ribosyl)glycinamide + H+ + Phosphate  (cytosol)
   Genes: k79_50_77 or k79_50_82

16. Aspartate carbamoyltransferase, EC 2.1.3.2
   L-Aspartate + Carbamoyl phosphate → N-Carbamoyl-L-aspartate + H+ + Phosphate  (cytosol)
   Genes: k79_28_10 or k79_28_7 or (k79_28_7 and k79_28_8)

17. Dihydroorotase, EC 3.5.2.3
   (S)-Dihydroorotate + H2O ⇌ N-Carbamoyl-L-aspartate + H+  (cytosol)
   Genes: k79_28_7 or k79_28_8

18. CTP synthase (glutamine), EC 6.3.4.2
   ATP + L-Glutamine + H2O + UTP → ADP + CTP + L-Glutamate + 2 H+ + Phosphate  (cytosol)
   Genes: k79_82_39

19. Dihydoorotic acid dehydrogenase (quinone8)
   (S)-Dihydroorotate + Ubiquinone-8 → Orotate + Ubiquinol-8  (cytosol)
   Genes: k79_28_11 or k79_28_12 or (k79_28_11 and k79_28_12)

20. Dihydroorotic acid (menaquinone-8)
   (S)-Dihydroorotate + Menaquinone 8 → Menaquinol 8 + Orotate  (cytosol)
   Genes: k79_28_12 or (k79_28_11 and k79_28_12)

21. Dihydoorotic acid dehydrogenase  irreversible, EC 1.3.99.11
   (S)-Dihydroorotate + O2 → Hydrogen peroxide + Orotate  (cytosol)
   Genes: k79_28_11 and k79_28_12

22. IMP dehydrogenase, EC 1.1.1.205
   H2O + IMP + NAD+ → H+ + NADH + Xanthosine 5'-phosphate  (cytosol)
   Genes: k79_50_74

23. GMP synthase, EC 6.3.5.2
   ATP + Ammonium + Xanthosine 5'-phosphate → AMP + GMP + 2 H+ + Diphosphate  (cytosol)
   Genes: k79_22_40

24. Guanylate kinase  GMPdATP, EC 2.7.4.8
   DATP + GMP ⇌ DADP + GDP  (cytosol)
   Genes: k79_90_63

25. GMP synthase, EC 6.3.5.2
   ATP + L-Glutamine + H2O + Xanthosine 5'-phosphate → AMP + L-Glutamate + GMP + 2 H+ + Diphosphate  (cytosol)
   Genes: k79_22_40

26. Orotidine-5'-phosphate decarboxylase, EC 4.1.1.23
   H+ + Orotidine 5'-phosphate → CO2 + UMP  (cytosol)
   Genes: k79_28_18 or k79_28_19

27. Phosphoribosylaminoimidazolesuccinocarboxamide synthase, EC 6.3.2.6
   5-amino-1-(5-phospho-D-ribosyl)imidazole-4-carboxylate + L-Aspartate + ATP → (S)-2-[5-Amino-1-(5-phospho-D-ribosyl)imidazole-4-carboxamido]succinate + ADP + H+ + Phosphate  (cytosol)
   Genes: k79_50_79

28. Pseudouridine kinase
   ATP + Pseudouridine → ADP + H+ + Pseudouridine 5 phosphate  (cytosol)
   Genes: k79_85_63

29. YUMP synthetase
   Alpha-D-Ribose 5-phosphate + Uracil ⇌ H2O + Pseudouridine 5 phosphate  (cytosol)
   Genes: k79_30_20 or (k79_30_20 and k79_87_57) or (k79_133_16 and k79_145_83 and k79_90_86)

Genes: k79_82_30, k79_82_35, k79_50_83, k79_50_76, k79_50_77, k79_28_10, k79_28_7, k79_28_8, k79_82_39, k79_28_11, k79_28_12, k79_50_81, k79_50_82, k79_50_84, k79_90_63, k79_50_80, k79_22_40, k79_50_74, k79_28_18, k79_28_19, k79_50_79, k79_50_78, k79_85_63, k79_30_20, k79_87_57, k79_133_16, k79_145_83, k79_90_86

Subsystem: Purine and Pyrimidine Biosynthesis